Pentose phosphate pathway in Planctomyces brasiliensis (strain ATCC 49424 / DSM 5305 / JCM 21570 / NBRC 103401 / IFAM 1448)
Subsystem of Path2Models BMID000000140993, a genome-scale metabolic model of Planctomyces brasiliensis (strain ATCC 49424 / DSM 5305 / JCM 21570 / NBRC 103401 / IFAM 1448). It holds 22 reactions and 42 genes.
The model assigns no subsystems; reactions are grouped by the KEGG pathway of their KEGG reaction, so a group may be only a fragment of its pathway. Arrows are two-way because the pipeline did not curate directions.

reaction | equation | compartment | EC | gene rule | PMID
MNXR2184_i: D-fructose-1,6-bisphosphate D-glyceraldehyde-3-phosphate-lyase (glycerone-phosphate-forming) | D-fructofuranose 1,6-bisphosphate(4-) <-> D-glyceraldehyde 3-phosphate + glycerone phosphate | intracellular | 4.1.2.13 | Plabr_0180 or MetaCyc_GH5Q_183_MONOMER | -
MNXR1488_i: 2-dehydro-3-deoxy-D-gluconate-6-phosphate D-glyceraldehyde-3-phosphate-lyase | pyruvate + D-glyceraldehyde 3-phosphate <-> 2-dehydro-3-deoxy-6-phosphonato-D-gluconate(3-) | intracellular | 4.1.2.-, 4.1.2.14 | Plabr_3179 or MetaCyc_GH5Q_3218_MONOMER | -
MNXR1874_i: 6-Phospho-D-gluconate hydro-lyase(2-dehydro-3-deoxy-6-phospho-D-gluconate-forming) | H2O + 2-dehydro-3-deoxy-6-phosphonato-D-gluconate(3-) <-> 6-phosphonatooxy-D-gluconate | intracellular | 4.2.1.12 | MetaCyc_GH5Q_19_MONOMER | -
MNXR2793_i: 6-phospho-D-gluconate:NADP+ 2-oxidoreductase (decarboxylating) | CO(2) + D-ribulose 5-phosphate(2-) + NADPH <-> 6-phosphonatooxy-D-gluconate + NADP(+) | intracellular | 1.1.1.-, 1.1.1.44 | Plabr_2336 or MetaCyc_GH5Q_2369_MONOMER | -
MNXR4190_i: 6-Phospho-D-glucono-1,5-lactone lactonohydrolase | H2O + 6-O-phosphono-D-glucono-1,5-lactone <-> H(+) + 6-phosphonatooxy-D-gluconate | intracellular | 3.1.1.31 | Plabr_2301 or MetaCyc_GH5Q_2334_MONOMER or MetaCyc_GH5Q_4693_MONOMER | -
MNXR2456_i: D-glucose-6-phosphate:NADP+ 1-oxidoreductase | H(+) + 6-O-phosphono-D-glucono-1,5-lactone + NADPH <-> NADP(+) + beta-D-glucose 6-phosphate(2-) | intracellular | 1.1.1.49 | Plabr_1829 or Plabr_3826 or MetaCyc_GH5Q_1853_MONOMER or MetaCyc_GH5Q_3870_MONOMER | -
MNXR6501_i: alpha-D-Glucose 6-phosphate ketol-isomerase | alpha-D-glucose 6-phosphate(2-) <-> beta-D-glucose 6-phosphate(2-) | intracellular | 5.1.3.15, 5.3.1.9 | Plabr_3532 | -
MNXR6068_i: beta-D-Glucose:NADP+ 1-oxoreductase | H(+) + D-glucono-1,5-lactone + NADPH <-> beta-D-glucose + NADP(+) | intracellular | 1.1.1.119, 1.1.1.47 | MetaCyc_GH5Q_1932_MONOMER | -
MNXR56324_i: Sedoheptulose-7-phosphate:D-glyceraldehyde-3-phosphate glycolaldehyde transferase | sedoheptulose 7-phosphate(2-) + D-glyceraldehyde 3-phosphate <-> D-xylulose 5-phosphate(2-) + D-ribose 5-phosphate | intracellular | 2.2.1.1 | Plabr_3825 or MetaCyc_GH5Q_4711_MONOMER or MetaCyc_GH5Q_3869_MONOMER | -
MNXR55861_i: ATP:D-ribose-5-phosphate diphosphotransferase | H(+) + AMP + 5-phosphoribosyl diphosphate <-> ATP + D-ribose 5-phosphate | intracellular | 2.7.6.1 | Plabr_4020 or Plabr_4511 or MetaCyc_GH5Q_4065_MONOMER or MetaCyc_GH5Q_4557_MONOMER | -
MNXR57089_i: ATP:D-ribose 5-phosphotransferase | H(+) + ADP + D-ribose 5-phosphate <-> ATP + beta-D-ribose | intracellular | 2.7.1.15 | Plabr_3158 | -
MNXR55894_i: D-ribose-5-phosphate aldose-ketose-isomerase | D-ribulose 5-phosphate(2-) <-> D-ribose 5-phosphate | intracellular | 5.3.1.20, 5.3.1.6 | Plabr_0371 or Plabr_1998 or MetaCyc_GH5Q_378_MONOMER or MetaCyc_GH5Q_2023_MONOMER | -
MNXR4653_i: D-Ribulose-5-phosphate 3-epimerase | D-xylulose 5-phosphate(2-) <-> D-ribulose 5-phosphate(2-) | intracellular | 5.1.3.1 | Plabr_2415 or MetaCyc_GH5Q_2448_MONOMER | -
MNXR35646_i: D-Fructose 6-phosphate:D-glyceraldehyde-3-phosphate glycolaldehyde transferase | D-xylulose 5-phosphate(2-) + D-erythrose 4-phosphate(2-) <-> D-glyceraldehyde 3-phosphate + beta-D-fructofuranose 6-phosphate(2-) | intracellular | 2.2.1.1 | Plabr_3825 or MetaCyc_GH5Q_4711_MONOMER or MetaCyc_GH5Q_3869_MONOMER | -
MNXR35645_i: sedoheptulose-7-phosphate:D-glyceraldehyde-3-phosphate glyceronetransferase | D-erythrose 4-phosphate(2-) + beta-D-fructofuranose 6-phosphate(2-) <-> sedoheptulose 7-phosphate(2-) + D-glyceraldehyde 3-phosphate | intracellular | 2.2.1.2 | Plabr_1535 or MetaCyc_GH5Q_1557_MONOMER | -
MNXR39694_i: ATP:D-fructose-6-phosphate 1-phosphotransferase | H(+) + D-fructofuranose 1,6-bisphosphate(4-) + ADP <-> ATP + beta-D-fructofuranose 6-phosphate(2-) | intracellular | 2.7.1.11 | Plabr_0467 or Plabr_2332 or Plabr_3824 or MetaCyc_GH5Q_2365_MONOMER | -
MNXR39683_i: D-Fructose-1,6-bisphosphate 1-phosphohydrolase | H2O + D-fructofuranose 1,6-bisphosphate(4-) <-> beta-D-fructofuranose 6-phosphate(2-) + phosphate | intracellular | 3.1.3.11 | Plabr_3824 or Plabr_0467 or Plabr_2332 or MetaCyc_GH5Q_3868_MONOMER | -
MNXR35757_i: alpha-D-Glucose 6-phosphate ketol-isomerase | beta-D-fructofuranose 6-phosphate(2-) <-> alpha-D-glucose 6-phosphate(2-) | intracellular | 5.3.1.9 | Plabr_3532 or MetaCyc_GH5Q_3574_MONOMER | -
MNXR39702_i: ADP:D-fructose-6-phosphate 1-phosphotransferase | H(+) + AMP + D-fructofuranose 1,6-bisphosphate(4-) <-> ADP + beta-D-fructofuranose 6-phosphate(2-) | intracellular | 2.7.1.146 | Plabr_0467 or Plabr_2332 or Plabr_3824 | -
MNXR34453_i: R02750 | H(+) + 2-deoxy-D-ribofuranose 5-phosphate(2-) + ADP <-> ATP + Deoxyribose | intracellular | 2.7.1.15 | Plabr_3158 | -
MNXR5689_i: D-Glucono-1,5-lactone lactonohydrolase | H2O + D-glucono-1,5-lactone <-> H(+) + D-gluconate | intracellular | 3.1.1.17 | Plabr_0073 or MetaCyc_GH5Q_74_MONOMER or MetaCyc_GH5Q_2411_MONOMER | -
MNXR2757_i: ATP:(R)-glycerate 2-phosphotransferase | H(+) + 2-phospho-D-glycerate + ADP <-> D-glycerate + ATP | intracellular | 2.7.1.165, 2.7.1.31 | MetaCyc_GH5Q_3474_MONOMER | -

Genes: Plabr_0180, MetaCyc_GH5Q_183_MONOMER, Plabr_0467, Plabr_2332, Plabr_3824, MetaCyc_GH5Q_2365_MONOMER, MetaCyc_GH5Q_3868_MONOMER, Plabr_3532, MetaCyc_GH5Q_3574_MONOMER, Plabr_3179, MetaCyc_GH5Q_3218_MONOMER, Plabr_3158, Plabr_4020, Plabr_4511, MetaCyc_GH5Q_4065_MONOMER, MetaCyc_GH5Q_4557_MONOMER, Plabr_3825, MetaCyc_GH5Q_4711_MONOMER, MetaCyc_GH5Q_3869_MONOMER, Plabr_0371, Plabr_1998, MetaCyc_GH5Q_378_MONOMER, MetaCyc_GH5Q_2023_MONOMER, Plabr_2415, MetaCyc_GH5Q_2448_MONOMER, Plabr_2336, MetaCyc_GH5Q_2369_MONOMER, Plabr_2301, MetaCyc_GH5Q_2334_MONOMER, MetaCyc_GH5Q_4693_MONOMER, Plabr_1829, Plabr_3826, MetaCyc_GH5Q_1853_MONOMER, MetaCyc_GH5Q_3870_MONOMER, Plabr_0073, MetaCyc_GH5Q_74_MONOMER, MetaCyc_GH5Q_2411_MONOMER, Plabr_1535, MetaCyc_GH5Q_1557_MONOMER, MetaCyc_GH5Q_1932_MONOMER, MetaCyc_GH5Q_3474_MONOMER, MetaCyc_GH5Q_19_MONOMER